CS_bin_19_pep (JianfengLiu1/Biohydrogen_GEMs_iMeta): Alternate Carbon Metabolism
Organism: an organism or community that the file does not name
59 reactions and 39 genes.
The model file names no subsystems; reactions are grouped by the subsystem or pathway that their identifiers have in BiGG, VMH, KEGG or MetaCyc, so a group may be only a fragment of its pathway.

- Acetoacetate + Acetyl-CoA -> Acetoacetyl-CoA + Acetate in the cytosol. Acetyl-CoA:acetoacetyl-CoA transferase (EC 2.8.3.8, 2.8.3.9), encoded by CS_bin_19_GM001486 or (CS_bin_19_GM001477 and CS_bin_19_GM001486).
- D-Glyceraldehyde + H+ + NADH <-> Glycerol + NAD+ in the cytosol. Alcohol dehydrogenase (glycerol) (EC 1.1.1.21, 1.1.1.72), no gene assigned.
- Glycerol + NAD+ -> Dihydroxyacetone + H+ + NADH in the cytosol. Glycerol dehydrogenase (EC 1.1.1.6), encoded by CS_bin_19_GM000672.
- L-Arabinose <-> L-Ribulose in the cytosol. L-arabinose isomerase (EC 5.3.1.4, 5.3.1.5), no gene assigned.
- ATP + L-Ribulose -> ADP + H+ + L-Ribulose 5-phosphate in the cytosol. L-ribulokinase (L-ribulose) (EC 2.7.1.16), encoded by CS_bin_19_GM000420.
- L-Ribulose 5-phosphate <-> D-Xylulose 5-phosphate in the cytosol. L-ribulose-phosphate 4-epimerase (EC 5.1.3.4), encoded by CS_bin_19_GM000639.
- L-Arginine + H2O -> L-Citrulline + Ammonium in the cytosol. Arginine deiminase (EC 3.5.3.6), encoded by CS_bin_19_GM000410.
- Acetyl-CoA + Butyrate (n-C4:0) -> Acetate + Butanoyl-CoA in the cytosol. Acetyl-CoA:butyrate-CoA transferase (EC 2.8.3.8), encoded by CS_bin_19_GM001486 or (CS_bin_19_GM001477 and CS_bin_19_GM001486).
- Glycerol 3-phosphate + NADP+ <-> Dihydroxyacetone phosphate + H+ + NADPH in the cytosol. Glycerol-3-phosphate dehydrogenase (NADP) (EC 1.1.1.94), encoded by CS_bin_19_GM000651.
- Dihydroxyacetone phosphate + H2O -> Dihydroxyacetone + Phosphate in the cytosol. Alkaline phosphatase (EC 3.1.3.1, 3.1.3.2), encoded by CS_bin_19_GM000147.
- D-Tagatose 1,6-biphosphate <-> Dihydroxyacetone phosphate + Glyceraldehyde 3-phosphate in the cytosol. Tagatose-bisphosphate aldolase (EC 4.1.2.40), no gene assigned.
- D-Glucosamine 6-phosphate + H2O -> D-Fructose 6-phosphate + Ammonium in the cytosol. Glucosamine-6-phosphate deaminase (EC 3.5.99.6), encoded by CS_bin_19_GM000285 or CS_bin_19_GM000872.
- D-Mannose 6-phosphate <-> D-Fructose 6-phosphate in the cytosol. Mannose-6-phosphate isomerase (EC 5.3.1.8), encoded by CS_bin_19_GM000973.
- H2O + Melibiose -> D-Galactose + D-Glucose in the cytosol. A-galactosidase (melibiose) (EC 3.2.1.22), encoded by CS_bin_19_GM000776 or CS_bin_19_GM000840.
- ATP + D-Galactose <-> ADP + Alpha-D-Galactose 1-phosphate + H+ in the cytosol. Galactokinase (EC 2.7.1.6), encoded by CS_bin_19_GM000185.
- Alpha-D-Galactose 1-phosphate + UDPglucose <-> D-Glucose 1-phosphate + UDPgalactose in the cytosol. UDPglucose--hexose-1-phosphate uridylyltransferase (EC 2.7.7.12), no gene assigned.
- D-Glucose 1-phosphate <-> D-Glucose 6-phosphate in the cytosol. Phosphoglucomutase (EC 5.4.2.2, 5.4.2.5, 5.4.2.8), encoded by CS_bin_19_GM000385 or CS_bin_19_GM000784.
- UDPglucose <-> UDPgalactose in the cytosol. UDPglucose 4-epimerase (EC 5.1.3.2), encoded by CS_bin_19_GM000372.
- D-Glucose <-> D-Fructose in the cytosol. Xylose isomerase (EC 5.3.1.5), encoded by CS_bin_19_GM000216.
- Glycolate + Ubiquinone-8 -> Glyoxylate + Ubiquinol-8 in the cytosol. Glycolate oxidase, no gene assigned.
- D-Galacturonate <-> D-Tagaturonate in the cytosol. Glucuronate isomerase (D-galacturonate) (EC 5.3.1.12), encoded by CS_bin_19_GM001289.
- Acetyl-CoA + Hexanoate (n-C6:0) -> Acetate + Hexanoyl-CoA (n-C6:0CoA) in the cytosol. Acetyl-CoA:hexanoate-CoA transferase (EC 2.8.3.8), encoded by CS_bin_19_GM001486.
- Myo-Inositol + O2 <-> D-Glucuronate + H2O + H+ in the cytosol. Myo-Inositol:oxygen oxidoreductase (EC 1.13.99.1), no gene assigned.
- D-Glucuronate <-> D-Fructuronate in the cytosol. Glucuronate isomerase (D-glucuronate) (EC 5.3.1.12), encoded by CS_bin_19_GM001289.
- D-Mannonate + NAD+ <-> D-Fructuronate + H+ + NADH in the cytosol. Mannonate oxidoreductase (EC 1.1.1.57), no gene assigned.
- H2O + Lactose -> D-Galactose + D-Glucose in the cytosol. B-galactosidase (EC 3.2.1.108, 3.2.1.23), encoded by CS_bin_19_GM000576 or CS_bin_19_GM001243.
- H2O + Lactose -> D-Galactose + D-Glucose in the periplasm. B-galactosidase (EC 3.2.1.108, 3.2.1.23), encoded by CS_bin_19_GM000480.
- H2O + L-Lactaldehyde + NAD+ -> 2 H+ + L-Lactate + NADH in the cytosol. Lactaldehyde dehydrogenase (EC 1.2.1.22), encoded by CS_bin_19_GM000448.
- H+ + L-Lactaldehyde + NADH <-> (S)-Propane-1,2-diol + NAD+ in the cytosol. Lacaldehyde reductase (S-propane-1,2-diol forming) (EC 1.1.1.77), encoded by CS_bin_19_GM000448.
- Succinyl-CoA -> (S)-Methylmalonyl-CoA in the cytosol. Methylmalonyl-CoA mutase, encoded by CS_bin_19_GM001456.
- H+ + (S)-Methylmalonyl-CoA -> CO2 + Propanoyl-CoA in the cytosol. Methylmalonyl-CoA decarboxylase (EC 4.1.1.41, 4.1.1.9), no gene assigned.
- Phosphate + Propanoyl-CoA -> CoA + Propanoyl phosphate in the cytosol. Phosphate acetyltransferase (EC 2.3.1.222, 2.3.1.8), no gene assigned.
- ADP + Propanoyl phosphate <-> ATP + Propionate (n-C3:0) in the cytosol. Propionate kinase (EC 2.7.2.15), encoded by CS_bin_19_GM000395.
- (R)-Methylmalonyl-CoA <-> (S)-Methylmalonyl-CoA in the cytosol. Methylmalonyl-CoA epimerase (EC 5.1.99.1), encoded by CS_bin_19_GM000008.
- Succinyl-CoA -> (R)-Methylmalonyl-CoA in the cytosol. Methylmalonyl-CoA mutase (EC 5.4.99.2), encoded by CS_bin_19_GM001456 or (CS_bin_19_GM001455 and CS_bin_19_GM001456).
- D-Mannonate -> 2-Dehydro-3-deoxy-D-gluconate + H2O in the cytosol. D-mannonate hydrolyase (EC 4.2.1.8), encoded by CS_bin_19_GM000992.
- 2-Dehydro-3-deoxy-D-gluconate + ATP -> 2-Dehydro-3-deoxy-D-gluconate 6-phosphate + ADP + H+ in the cytosol. 2-dehydro-3-deoxygluconokinase (EC 2.7.1.178, 2.7.1.45), encoded by CS_bin_19_GM001292.
- 2-Oxobutanoate + CoA -> Formate + Propanoyl-CoA in the cytosol. 2-Oxobutanoate formate lyase (EC 2.3.1.54), encoded by CS_bin_19_GM000127 or CS_bin_19_GM000128.
- ATP + D-Tagatose 6-phosphate -> ADP + H+ + D-Tagatose 1,6-biphosphate in the cytosol. Phosphofructokinase (EC 2.7.1.11, 2.7.1.144, 2.7.1.56), encoded by CS_bin_19_GM000587.
- D-Mannose 1-phosphate <-> D-Mannose 6-phosphate in the cytosol. Phosphomannomutase (EC 5.4.2.8), encoded by CS_bin_19_GM000225 or CS_bin_19_GM000385 or CS_bin_19_GM000426.
- Alpha-D-Ribose 1-phosphate <-> Alpha-D-Ribose 5-phosphate in the cytosol. Phosphopentomutase (EC 5.4.2.2, 5.4.2.7), encoded by CS_bin_19_GM000385.
- 2-Deoxy-D-ribose 1-phosphate <-> 2-Deoxy-D-ribose 5-phosphate in the cytosol. Phosphopentomutase 2 (deoxyribose) (EC 5.4.2.7), no gene assigned.
- 2-Deoxy-D-ribose 5-phosphate -> Acetaldehyde + Glyceraldehyde 3-phosphate in the cytosol. Deoxyribose-phosphate aldolase (EC 4.1.2.4), encoded by CS_bin_19_GM000743 or CS_bin_19_GM000834.
- Acetaldehyde + H2O + NAD+ -> Acetate + 2 H+ + NADH in the cytosol. Aldehyde dehydrogenase (acetaldehyde, NAD) (EC 1.2.1.3, 1.2.1.5), encoded by CS_bin_19_GM000448.
- H2O + UDP-D-glucuronate -> D-Glucuronate 1-phosphate + 2 H+ + UMP in the periplasm. UDP-D-glucuronate pyrophosphohydrolase (periplasm), encoded by CS_bin_19_GM000413.
- D-Glucuronate 1-phosphate + H2O -> D-Glucuronate + Phosphate in the periplasm. Glucuronate 1-phosphate phosphatase (periplasm), no gene assigned.
- D-Xylose <-> D-Xylulose in the cytosol. Xylose isomerase (EC 5.3.1.5), encoded by CS_bin_19_GM000216.
- ATP + D-Xylulose -> ADP + H+ + D-Xylulose 5-phosphate in the cytosol. Xylulokinase (EC 2.7.1.17), encoded by CS_bin_19_GM000420.
- ATP + L-Xylulose -> ADP + H+ + L-Xylulose 5-phosphate in the cytosol. L-xylulokinase (EC 2.7.1.53), encoded by CS_bin_19_GM000420.
- L-Xylulose 5-phosphate -> L-Ribulose 5-phosphate in the cytosol. L-xylulose 5-phosphate 3-epimerase (EC 5.-.-.-, 5.1.3.22), no gene assigned.
- Maltose + Maltotriose -> D-Glucose + Maltotetraose in the cytosol. Amylomaltase (maltotriose) (EC 2.4.1.25), encoded by CS_bin_19_GM000508.
- Maltose + Maltotetraose -> D-Glucose + Maltopentaose in the cytosol. Amylomaltase (maltotetraose) (EC 2.4.1.25), encoded by CS_bin_19_GM000508.
- Maltose + Maltopentaose -> D-Glucose + Maltohexaose in the cytosol. Amylomaltase (maltopentaose) (EC 2.4.1.25), encoded by CS_bin_19_GM000508.
- Maltose + Maltohexaose -> D-Glucose + Maltoheptaose in the cytosol. Amylomaltase (maltohexaose) (EC 2.4.1.25), encoded by CS_bin_19_GM000508.
- H2O + Maltoheptaose -> D-Glucose + Maltohexaose in the cytosol. Maltodextrin glucosidase (maltoheptaose) (EC 3.2.1.20), encoded by CS_bin_19_GM000776 or CS_bin_19_GM000838 or CS_bin_19_GM000840.
- H2O + Maltohexaose -> D-Glucose + Maltopentaose in the cytosol. Maltodextrin glucosidase (maltohexaose) (EC 3.2.1.20), encoded by CS_bin_19_GM000776 or CS_bin_19_GM000838 or CS_bin_19_GM000840.
- H2O + Maltopentaose -> D-Glucose + Maltotetraose in the cytosol. Maltodextrin glucosidase (maltopentaose) (EC 3.2.1.20, 3.2.1.74), encoded by CS_bin_19_GM000776 or CS_bin_19_GM000838 or CS_bin_19_GM000840.
- H2O + Maltotetraose -> D-Glucose + Maltotriose in the cytosol. Maltodextrin glucosidase (maltotetraose), encoded by CS_bin_19_GM000776 or CS_bin_19_GM000838 or CS_bin_19_GM000840.
- H2O + Maltotriose -> D-Glucose + Maltose in the cytosol. Maltodextrin glucosidase (maltotriose) (EC 3.2.1.20), encoded by CS_bin_19_GM000776 or CS_bin_19_GM000838 or CS_bin_19_GM000840.